One subsystem of Path2Models BMID000000141836, a genome-scale metabolic model of Bacillus subtilis (strain 168): 4 reactions and 6 genes.
The model assigns no subsystems; reactions are grouped by the KEGG pathway of their KEGG reaction, so a group may be only a fragment of its pathway. Arrows are two-way because the pipeline did not curate directions.

- (R)-3-hydroxybutanoate + NAD(+) ⇌ H(+) + NADH(2-) + acetoacetate in the intracellular. (R)-3-Hydroxybutanoate:NAD+ oxidoreductase (EC 1.1.1.30), encoded by yxjF [BSU38970]. KEGG R01361.
- acetoacetate + acetyl-CoA(4-) ⇌ (3S)-3-hydroxy-3-methylglutaryl-CoA(5-) in the intracellular. (S)-3-hydroxy-3-methylglutaryl-CoA acetoacetate-lyase (acetyl-CoA-forming) (EC 4.1.3.4), encoded by ldeG [BSU18230]. KEGG R01360.
- acetoacetate + succinyl-CoA(5-) ⇌ acetoacetyl-CoA(4-) + succinate(2-) in the intracellular. succinyl-CoA:acetoacetate CoA-transferase (EC 2.8.3.5), encoded by scoB [BSU38980] or scoA [BSU38990]. KEGG R00410.
- CoA + acetoacetyl-CoA(4-) ⇌ 2 acetyl-CoA(4-) in the intracellular. Acetyl-CoA:acetyl-CoA C-acetyltransferase (EC 2.3.1.16, 2.3.1.9), encoded by yhfS [BSU10350] or mmgA [BSU24170]. KEGG R00238.

Subsystem: Synthesis and degradation of ketone bodies